Beta oxidation of poly-unsaturated fatty acids (mitochondrial) in Homo sapiens
Subsystem of blankName (saracardoso/Metabolic_Models), a genome-scale metabolic model of Homo sapiens. It holds 22 reactions and 11 genes.

- 3-oxo-10(R)-hydroxy-octadeca-(6E,8E,12Z)-trienoate + CoA → 8(R)-hydroxy-hexadeca-(4E,6E,10Z)-trienoate + acetyl-CoA in the mitochondria. MAR01174 (EC 2.3.1.16, 1.1.1.211), encoded by HADHA and HADHB and ACAA2. PMID 11356170.
- 8(R)-hydroxy-hexadeca-(4E,6E,10Z)-trienoate + O2 → 8(R)-hydroxy-hexadeca-(2E,4E,6E,10Z)-tetraenoate + H2O2 in the mitochondria. MAR01175 (EC 1.3.3.6), encoded by ACOX3 or ACOX1. PMID 11356170.
- 8(R)-hydroxy-hexadeca-(2E,4E,6E,10Z)-tetraenoate + H+ + NADPH → 8(R)-hydroxy-hexadeca-(2E,6E,10Z)-trienoate + NADP+ in the mitochondria. MAR01176 (EC 1.3.1.34), encoded by DECR1 or DECR2. PMID 11356170.
- 8(R)-hydroxy-hexadeca-(2E,6E,10Z)-trienoate + H2O → 3(S),8(R)-dihydroxy-(6E,10Z)-hexadecadienoate in the mitochondria. MAR01177 (EC 4.2.1.17), encoded by HADHA and EHHADH and ECHS1. PMID 11356170.
- 3(S),8(R)-dihydroxy-(6E,10Z)-hexadecadienoate + NAD+ → 3-oxo-8(R)-hydroxy-hexadeca-(6E,10Z)-dienoate + H+ + NADH in the mitochondria. MAR01178 (EC 1.1.1.35, 1.1.1.211), encoded by HSD17B10 and HADHA and HADH. PMID 11356170.
- 3-oxo-8(R)-hydroxy-hexadeca-(6E,10Z)-dienoate + CoA → 6(R)-hydroxy-tetradeca-(4E,8Z)-dienoate + acetyl-CoA in the mitochondria. MAR01179 (EC 2.3.1.16, 1.1.1.211), encoded by HADHA and HADHB and ACAA2. PMID 11356170.
- 6(R)-hydroxy-tetradeca-(4E,8Z)-dienoate + O2 → 6(R)-hydroxy-tetradeca-(2E,4E,8Z)-trienoate + H2O2 in the mitochondria. MAR01180 (EC 1.3.3.6), encoded by ACOX3 or ACOX1. PMID 11356170.
- 6(R)-hydroxy-tetradeca-(2E,4E,8Z)-trienoate + H+ + NADPH ⇌ 6(R)-hydroxy-tetradeca-(2E,8Z)-dienoate + NADP+ in the mitochondria. MAR01181 (EC 1.3.1.34), encoded by DECR1 or DECR2. PMID 11356170.
- 6(R)-hydroxy-tetradeca-(2E,8Z)-dienoate + H2O → 3(S),6(R)-dihydroxy-tetradec-(8Z)-enoate in the mitochondria. MAR01182 (EC 4.2.1.17), encoded by HADHA and EHHADH and ECHS1. PMID 11356170.
- 3(S),6(R)-dihydroxy-tetradec-(8Z)-enoate + NAD+ → 3-oxo-6(R)-hydroxy-tetradec-8-cis-enoate + H+ + NADH in the mitochondria. MAR01183 (EC 1.1.1.35, 1.1.1.211), encoded by HSD17B10 and HADHA and HADH. PMID 11356170.
- 3-oxo-6(R)-hydroxy-tetradec-8-cis-enoate + CoA → 4(R)-hydroxy-dodec-(6Z)-enoate + acetyl-CoA in the mitochondria. MAR01184 (EC 2.3.1.16, 1.1.1.211), encoded by HADHA and HADHB and ACAA2. PMID 11356170.
- 3-oxo-8(S)-hydroxy-hexadeca-(6E,10Z)-dienoate + CoA ⇌ 6(S)-hydroxy-tetradeca-(4E,8Z)-dienoate + acetyl-CoA in the mitochondria. MAR01221 (EC 2.3.1.16, 1.1.1.211), encoded by HADHA and HADHB and ACAA2. PMID 11356170.
- 6(S)-hydroxy-tetradeca-(4E,8Z)-dienoate + O2 → 6(S)-hydroxy-tetradeca-(2E,4E,8Z)-trienoate + H2O2 in the mitochondria. MAR01223 (EC 1.3.3.6), encoded by ACOX3 or ACOX1. PMID 11356170.
- 6(S)-hydroxy-tetradeca-(2E,4E,8Z)-trienoate + H+ + NADPH ⇌ 6(S)-hydroxy-tetradeca-(2E,8Z)-dienoate + NADP+ in the mitochondria. MAR01222 (EC 1.3.1.34), encoded by DECR1 or DECR2. PMID 11356170.
- 6(S)-hydroxy-tetradeca-(2E,8Z)-dienoate + H2O → 3(S),6(S)-dihydroxy-tetradec-(8Z)-enoate in the mitochondria. MAR01224 (EC 4.2.1.17), encoded by HADHA and EHHADH and ECHS1. PMID 11356170.
- 3(S),6(S)-dihydroxy-tetradec-(8Z)-enoate + NAD+ → 3-oxo-6(S)-hydroxy-tetradec-(8Z)-enoate + H+ + NADH in the mitochondria. MAR01225 (EC 1.1.1.35, 1.1.1.211), encoded by HSD17B10 and HADHA and HADH. PMID 11356170.
- 3-oxo-6(S)-hydroxy-tetradec-(8Z)-enoate + CoA → 4(S)-hydroxy-dodec-(6Z)-enoate + acetyl-CoA in the mitochondria. MAR01226 (EC 2.3.1.16, 1.1.1.211), encoded by HADHA and HADHB and ACAA2. PMID 11356170.
- 3-oxo-10(S)-hydroxy-octadeca-(6E,8E,12Z)-trienoate + CoA → 8(S)-hydroxy-hexadeca-(4E,6E,10Z)-trienoate + acetyl-CoA in the mitochondria. MAR01216 (EC 2.3.1.16, 1.1.1.211), encoded by HADHA and HADHB and ACAA2. PMID 11356170.
- 8(S)-hydroxy-hexadeca-(4E,6E,10Z)-trienoate + O2 → 8(S)-hydroxy-hexadeca-(2E,4E,6E,10Z)-tetraenoate + H2O2 in the mitochondria. MAR01217 (EC 1.3.3.6), encoded by ACOX3 or ACOX1. PMID 11356170.
- 8(S)-hydroxy-hexadeca-(2E,4E,6E,10Z)-tetraenoate + H+ + NADPH → 8(S)-hydroxy-hexadeca-(2E,6E,10Z)-trienoate + NADP+ in the mitochondria. MAR01218 (EC 1.3.1.34), encoded by DECR1 or DECR2. PMID 11356170.
- 3(S),8(S)-dihydroxy-(6E,10Z)-hexadecadienoate ⇌ 8(S)-hydroxy-hexadeca-(2E,6E,10Z)-trienoate + H2O in the mitochondria. MAR01219 (EC 4.2.1.17), encoded by HADHA and EHHADH and ECHS1. PMID 11356170.
- 3(S),8(S)-dihydroxy-(6E,10Z)-hexadecadienoate + NAD+ ⇌ 3-oxo-8(S)-hydroxy-hexadeca-(6E,10Z)-dienoate + H+ + NADH in the mitochondria. MAR01220 (EC 1.1.1.35, 1.1.1.211), encoded by HSD17B10 and HADHA and HADH. PMID 11356170.